Pathway: Biosynthesis of secondary metabolites - Bacteriovorax stolpii (part 1 of 2)
KEGG pathway bsto01110
Organism: Bacteriovorax stolpii (Prokaryotes > Bacteria > Bdellovibrionota > Bacteriovorax)
Derived from the reference map by orthology, which does not show that the pathway is active here.
Class: Pathway map

[Aerobactin biosynthesis, lysine => aerobactin (module M00918, complete in this genome)]
1. L-Lysine <=> N6-Hydroxy-L-lysine. L-Lysine + Oxygen + NADPH + H+ <=> N6-Hydroxy-L-lysine + NADP+ + H2O (R00448, EC 1.14.13.59). Catalysed by lysine N6-hydroxylase: C0V70_12470.
2. N6-Hydroxy-L-lysine <=> N6-Acetyl-N6-hydroxy-L-lysine. Acetyl-CoA + N6-Hydroxy-L-lysine <=> CoA + N6-Acetyl-N6-hydroxy-L-lysine (R03168, EC 2.3.1.102). Catalysed by acetyl CoA:N6-hydroxylysine acetyl transferase: C0V70_12480.
3. N6-Acetyl-N6-hydroxy-L-lysine + Citrate <=> N2-Citryl-N6-acetyl-N6-hydroxy-L-lysine. Citrate + N6-Acetyl-N6-hydroxy-L-lysine + ATP <=> N2-Citryl-N6-acetyl-N6-hydroxy-L-lysine + AMP + Diphosphate (R10090, EC 6.3.2.38). Catalysed by N2-citryl-N6-acetyl-N6-hydroxylysine synthase: C0V70_12485.
4. N2-Citryl-N6-acetyl-N6-hydroxy-L-lysine <=> Aerobactin. N2-Citryl-N6-acetyl-N6-hydroxy-L-lysine + N6-Acetyl-N6-hydroxy-L-lysine + ATP <=> Aerobactin + AMP + Diphosphate (R10091, EC 6.3.2.39). Catalysed by aerobactin synthase: C0V70_12475.

[C10-C20 isoprenoid biosynthesis, bacteria (module M00364, complete in this genome)]
1. Dimethylallyl diphosphate + Isopentenyl diphosphate <=> Geranyl diphosphate. Dimethylallyl diphosphate + Isopentenyl diphosphate <=> Diphosphate + Geranyl diphosphate (R01658, EC 2.5.1.1). Catalysed by geranylgeranyl diphosphate synthase, type II: C0V70_07520.
2. Geranyl diphosphate + Isopentenyl diphosphate <=> trans,trans-Farnesyl diphosphate. Geranyl diphosphate + Isopentenyl diphosphate <=> Diphosphate + trans,trans-Farnesyl diphosphate (R02003, EC 2.5.1.10). Catalysed by geranylgeranyl diphosphate synthase, type II: C0V70_07520.
3. trans,trans-Farnesyl diphosphate + Isopentenyl diphosphate <=> Geranylgeranyl diphosphate. trans,trans-Farnesyl diphosphate + Isopentenyl diphosphate <=> Diphosphate + Geranylgeranyl diphosphate (R02061, EC 2.5.1.29). Catalysed by geranylgeranyl diphosphate synthase, type II: C0V70_07520.

[Menaquinone biosynthesis, chorismate (+ polyprenyl-PP) => menaquinol (module M00116, partly present)]
1. Chorismate <=> Isochorismate (R01717, EC 5.4.4.2). Catalysed by menaquinone-specific isochorismate synthase: C0V70_09155.
2. Isochorismate <=> 2-Succinyl-5-enolpyruvyl-6-hydroxy-3-cyclohexene-1-carboxylate. Isochorismate + 2-Oxoglutarate <=> 2-Succinyl-5-enolpyruvyl-6-hydroxy-3-cyclohexene-1-carboxylate + CO2 (R08165, EC 2.2.1.9). Catalysed by 2-succinyl-5-enolpyruvyl-6-hydroxy-3-cyclohexene-1-carboxylate synthase: C0V70_09150.
3. 2-Succinyl-5-enolpyruvyl-6-hydroxy-3-cyclohexene-1-carboxylate <=> (1R,6R)-6-Hydroxy-2-succinylcyclohexa-2,4-diene-1-carboxylate. Reaction R08166. No gene is listed for this step.
4. (1R,6R)-6-Hydroxy-2-succinylcyclohexa-2,4-diene-1-carboxylate <=> 2-Succinylbenzoate. 2-Succinylbenzoate + H2O <=> (1R,6R)-6-Hydroxy-2-succinylcyclohexa-2,4-diene-1-carboxylate (R04031, EC 4.2.1.113). Catalysed by o-succinylbenzoate synthase: C0V70_09140.
5. 2-Succinylbenzoate <=> 2-Succinylbenzoyl-CoA. ATP + 2-Succinylbenzoate + CoA <=> AMP + Diphosphate + 2-Succinylbenzoyl-CoA (R04030, EC 6.2.1.26). Catalysed by o-succinylbenzoate---CoA ligase: C0V70_10300.
6. 2-Succinylbenzoyl-CoA <=> 1,4-Dihydroxy-2-naphthoyl-CoA. 2-Succinylbenzoyl-CoA <=> 1,4-Dihydroxy-2-naphthoyl-CoA + H2O (R07263, EC 4.1.3.36). Catalysed by naphthoate synthase: C0V70_05545.
7. 1,4-Dihydroxy-2-naphthoyl-CoA <=> 1,4-Dihydroxy-2-naphthoate. 1,4-Dihydroxy-2-naphthoyl-CoA + H2O <=> 1,4-Dihydroxy-2-naphthoate + CoA (R07262, EC 3.1.2.28). Catalysed by 1,4-dihydroxy-2-naphthoyl-CoA hydrolase: C0V70_18255.
8. 1,4-Dihydroxy-2-naphthoate + all-trans-Polyprenyl diphosphate <=> Demethylmenaquinol. all-trans-Polyprenyl diphosphate + 1,4-Dihydroxy-2-naphthoate <=> Demethylmenaquinol + Diphosphate + CO2 (R10757, EC 2.5.1.74). Catalysed by 1,4-dihydroxy-2-naphthoate polyprenyltransferase: C0V70_09145.
9. Demethylmenaquinol <=> Menaquinol. Demethylmenaquinol + S-Adenosyl-L-methionine <=> Menaquinol + S-Adenosyl-L-homocysteine (R09736, EC 2.1.1.163). Catalysed by demethylmenaquinone methyltransferase / 2-methoxy-6-polyprenyl-1,4-benzoquinol methylase: C0V70_09160.

[Lysine biosynthesis, DAP aminotransferase pathway, aspartate => lysine (module M00527, partly present)]
1. L-Aspartate <=> 4-Phospho-L-aspartate. ATP + L-Aspartate <=> ADP + 4-Phospho-L-aspartate (R00480, EC 2.7.2.4). Catalysed by aspartate kinase: C0V70_06765, C0V70_09450.
2. 4-Phospho-L-aspartate <=> L-Aspartate 4-semialdehyde. L-Aspartate 4-semialdehyde + Orthophosphate + NADP+ <=> 4-Phospho-L-aspartate + NADPH + H+ (R02291, EC 1.2.1.11). Catalysed by aspartate-semialdehyde dehydrogenase: asd (C0V70_09445).
3. L-Aspartate 4-semialdehyde <=> (2S,4S)-4-Hydroxy-2,3,4,5-tetrahydrodipicolinate. L-Aspartate 4-semialdehyde + Pyruvate <=> (2S,4S)-4-Hydroxy-2,3,4,5-tetrahydrodipicolinate + H2O (R10147, EC 4.3.3.7). Catalysed by 4-hydroxy-tetrahydrodipicolinate synthase: C0V70_09460.
4. (2S,4S)-4-Hydroxy-2,3,4,5-tetrahydrodipicolinate <=> 2,3,4,5-Tetrahydrodipicolinate. 2,3,4,5-Tetrahydrodipicolinate + NAD+ + H2O <=> (2S,4S)-4-Hydroxy-2,3,4,5-tetrahydrodipicolinate + NADH + H+ (R04198, EC 1.17.1.8). Catalysed by 4-hydroxy-tetrahydrodipicolinate reductase: C0V70_09455. Alternatively: 2,3,4,5-Tetrahydrodipicolinate + NADP+ + H2O <=> (2S,4S)-4-Hydroxy-2,3,4,5-tetrahydrodipicolinate + NADPH + H+ (R04199, EC 1.17.1.8). Catalysed by 4-hydroxy-tetrahydrodipicolinate reductase: C0V70_09455.
5. 2,3,4,5-Tetrahydrodipicolinate <=> LL-2,6-Diaminoheptanedioate. Reaction R07613. No gene is listed for this step.
6. LL-2,6-Diaminoheptanedioate <=> meso-2,6-Diaminoheptanedioate (R02735, EC 5.1.1.7). Catalysed by diaminopimelate epimerase: C0V70_16985.
7. meso-2,6-Diaminoheptanedioate <=> L-Lysine. meso-2,6-Diaminoheptanedioate <=> L-Lysine + CO2 (R00451, EC 4.1.1.20). Catalysed by diaminopimelate decarboxylase: lysA (C0V70_08000).

[Heme biosynthesis, plants and bacteria, glutamate => heme (module M00121, partly present)]
1. L-Glutamate <=> L-Glutamyl-tRNA(Glu). Reaction R05578. No gene is listed for this step.
2. L-Glutamyl-tRNA(Glu) <=> (S)-4-Amino-5-oxopentanoate. L-Glutamyl-tRNA(Glu) + NADPH + H+ <=> (S)-4-Amino-5-oxopentanoate + tRNA(Glu) + NADP+ (R04109, EC 1.2.1.70). Catalysed by glutamyl-tRNA reductase: C0V70_11190.
3. (S)-4-Amino-5-oxopentanoate <=> 5-Aminolevulinate. 5-Aminolevulinate <=> (S)-4-Amino-5-oxopentanoate (R02272, EC 5.4.3.8). Catalysed by glutamate-1-semialdehyde 2,1-aminomutase: C0V70_01645, C0V70_11200.
4. 5-Aminolevulinate <=> Porphobilinogen. 2 5-Aminolevulinate <=> Porphobilinogen + 2 H2O (R00036, EC 4.2.1.24). Catalysed by porphobilinogen synthase: C0V70_09120.
5. Porphobilinogen <=> Hydroxymethylbilane. 4 Porphobilinogen + H2O <=> Hydroxymethylbilane + 4 Ammonia (R00084, EC 2.5.1.61). Catalysed by hydroxymethylbilane synthase: C0V70_11195.
6. Hydroxymethylbilane <=> Uroporphyrinogen III. Reaction R03165. No gene is listed for this step.
7. Uroporphyrinogen III <=> Coproporphyrinogen III. Uroporphyrinogen III <=> Coproporphyrinogen III + 4 CO2 (R03197, EC 4.1.1.37). Catalysed by uroporphyrinogen decarboxylase: C0V70_11215.
8. Coproporphyrinogen III <=> Protoporphyrinogen IX. Coproporphyrinogen III + Oxygen <=> Protoporphyrinogen IX + 2 CO2 + 2 H2O (R03220, EC 1.3.3.3). Catalysed by coproporphyrinogen III oxidase: C0V70_07425. Alternatively: Coproporphyrinogen III + 2 S-Adenosyl-L-methionine <=> Protoporphyrinogen IX + 2 CO2 + 2 L-Methionine + 2 5'-Deoxyadenosine (R06895, EC 1.3.98.3). Catalysed by oxygen-independent coproporphyrinogen III oxidase: hemN (C0V70_06390).
9. Protoporphyrinogen IX => Protoporphyrin. Protoporphyrinogen IX + 3 Acceptor <=> Protoporphyrin + 3 Reduced acceptor (R12605, EC 1.3.99.-). Catalysed by protoporphyrinogen IX oxidase: C0V70_15910.
10. Protoporphyrin <=> Heme. Reaction R00310. No gene is listed for this step.

[Valine/isoleucine biosynthesis, pyruvate => valine / 2-oxobutanoate => isoleucine (module M00019, partly present)]
1. Pyruvate <=> (S)-2-Acetolactate. Reaction R00226. No gene is listed for this step.
2. (S)-2-Acetolactate <=> 3-Hydroxy-3-methyl-2-oxobutanoic acid (R05071, EC 1.1.1.86). Catalysed by ketol-acid reductoisomerase: C0V70_03000.
3. 3-Hydroxy-3-methyl-2-oxobutanoic acid <=> (R)-2,3-Dihydroxy-3-methylbutanoate. (R)-2,3-Dihydroxy-3-methylbutanoate + NADP+ <=> 3-Hydroxy-3-methyl-2-oxobutanoic acid + NADPH + H+ (R04440, EC 1.1.1.86). Catalysed by ketol-acid reductoisomerase: C0V70_03000.
Alternative to steps 2-3: (S)-2-Acetolactate => (R)-2,3-Dihydroxy-3-methylbutanoate. (R)-2,3-Dihydroxy-3-methylbutanoate + NADP+ <=> (S)-2-Acetolactate + NADPH + H+ (R04439, EC 1.1.1.86). Catalysed by ketol-acid reductoisomerase: C0V70_03000.
4. (R)-2,3-Dihydroxy-3-methylbutanoate <=> 3-Methyl-2-oxobutanoic acid. Reaction R04441. No gene is listed for this step.
5. 3-Methyl-2-oxobutanoic acid <=> L-Valine. L-Valine + 2-Oxoglutarate <=> 3-Methyl-2-oxobutanoic acid + L-Glutamate (R01214, EC 2.6.1.42). Catalysed by branched-chain amino acid aminotransferase: C0V70_07055, C0V70_12190.
6. New starting compound: 2-Oxobutanoate <=> (S)-2-Aceto-2-hydroxybutanoate. Reaction R08648. No gene is listed for this step.
7. (S)-2-Aceto-2-hydroxybutanoate <=> (R)-3-Hydroxy-3-methyl-2-oxopentanoate (R05069, EC 1.1.1.86). Catalysed by ketol-acid reductoisomerase: C0V70_03000.
8. (R)-3-Hydroxy-3-methyl-2-oxopentanoate <=> (R)-2,3-Dihydroxy-3-methylpentanoate. (R)-2,3-Dihydroxy-3-methylpentanoate + NADP+ <=> (R)-3-Hydroxy-3-methyl-2-oxopentanoate + NADPH + H+ (R05068, EC 1.1.1.86). Catalysed by ketol-acid reductoisomerase: C0V70_03000.
9. (R)-2,3-Dihydroxy-3-methylpentanoate <=> (S)-3-Methyl-2-oxopentanoic acid. Reaction R05070. No gene is listed for this step.
10. (S)-3-Methyl-2-oxopentanoic acid <=> L-Isoleucine. L-Isoleucine + 2-Oxoglutarate <=> (S)-3-Methyl-2-oxopentanoic acid + L-Glutamate (R02199, EC 2.6.1.42). Catalysed by branched-chain amino acid aminotransferase: C0V70_07055, C0V70_12190.

[Shikimate pathway, phosphoenolpyruvate + erythrose-4P => chorismate (module M00022, partly present)]
1. Phosphoenolpyruvate + D-Erythrose 4-phosphate <=> 2-Dehydro-3-deoxy-D-arabino-heptonate 7-phosphate. Reaction R01826. No gene is listed for this step.
2. 2-Dehydro-3-deoxy-D-arabino-heptonate 7-phosphate <=> 3-Dehydroquinate. 2-Dehydro-3-deoxy-D-arabino-heptonate 7-phosphate <=> 3-Dehydroquinate + Orthophosphate (R03083, EC 4.2.3.4). Catalysed by 3-dehydroquinate synthase: C0V70_17100.
3. 3-Dehydroquinate <=> 3-Dehydroshikimate. 3-Dehydroquinate <=> 3-Dehydroshikimate + H2O (R03084, EC 4.2.1.10). Catalysed by 3-dehydroquinate dehydratase II: C0V70_00710.
4. 3-Dehydroshikimate <=> Shikimate. Reaction R02413. No gene is listed for this step.
5. Shikimate <=> Shikimate 3-phosphate. ATP + Shikimate <=> ADP + Shikimate 3-phosphate (R02412, EC 2.7.1.71). Catalysed by shikimate kinase: C0V70_14740.
6. Shikimate 3-phosphate <=> 5-O-(1-Carboxyvinyl)-3-phosphoshikimate. Phosphoenolpyruvate + Shikimate 3-phosphate <=> Orthophosphate + 5-O-(1-Carboxyvinyl)-3-phosphoshikimate (R03460, EC 2.5.1.19). Catalysed by 3-phosphoshikimate 1-carboxyvinyltransferase: C0V70_17095.
7. 5-O-(1-Carboxyvinyl)-3-phosphoshikimate <=> Chorismate. 5-O-(1-Carboxyvinyl)-3-phosphoshikimate <=> Chorismate + Orthophosphate (R01714, EC 4.2.3.5). Catalysed by chorismate synthase: C0V70_17105.

[Glyoxylate cycle (module M00012, partly present)]
1. Acetyl-CoA + Oxaloacetate <=> Citrate. Citrate + CoA <=> Acetyl-CoA + H2O + Oxaloacetate (R00351, EC 2.3.3.1). Catalysed by citrate synthase: gltA (C0V70_12860).
2. Citrate <=> cis-Aconitate. Citrate <=> cis-Aconitate + H2O (R01325, EC 4.2.1.3). Catalysed by aconitate hydratase A / 2-methylisocitrate dehydratase: acnA (C0V70_13000).
3. cis-Aconitate <=> Isocitrate. Isocitrate <=> cis-Aconitate + H2O (R01900, EC 4.2.1.3). Catalysed by aconitate hydratase A / 2-methylisocitrate dehydratase: acnA.
4. Isocitrate <=> Glyoxylate. Reaction R00479. No gene is listed for this step.
5. Acetyl-CoA + Glyoxylate => (S)-Malate. Reaction R00472 or R00473 then R10612. No gene is listed for this step.
6. (S)-Malate <=> Oxaloacetate. (S)-Malate + NAD+ <=> Oxaloacetate + NADH + H+ (R00342, EC 1.1.1.37). Catalysed by malate dehydrogenase: C0V70_08480.

[Pantothenate biosynthesis, valine/L-aspartate => pantothenate (module M00119, partly present)]
1. L-Valine <=> 3-Methyl-2-oxobutanoic acid. Reaction R01214 (C0V70_07055, C0V70_12190), as in step 5 of module M00019.
2. 3-Methyl-2-oxobutanoic acid <=> 2-Dehydropantoate. 5,10-Methylenetetrahydrofolate + 3-Methyl-2-oxobutanoic acid + H2O <=> Tetrahydrofolate + 2-Dehydropantoate (R01226, EC 2.1.2.11). Catalysed by 3-methyl-2-oxobutanoate hydroxymethyltransferase: panB (C0V70_02995).
3. 2-Dehydropantoate <=> (R)-Pantoate. Reaction R02472. No gene is listed for this step.
4. New starting compound: L-Aspartate <=> beta-Alanine. L-Aspartate <=> beta-Alanine + CO2 (R00489, EC 4.1.1.11). Catalysed by aspartate 1-decarboxylase: C0V70_10195.
5. (R)-Pantoate + beta-Alanine <=> Pantothenate. ATP + (R)-Pantoate + beta-Alanine <=> AMP + Diphosphate + Pantothenate (R02473, EC 6.3.2.1). Catalysed by pantoate--beta-alanine ligase: C0V70_14980.

[C5 isoprenoid biosynthesis, mevalonate pathway (module M00095, partly present)]
1. Acetyl-CoA <=> Acetoacetyl-CoA. 2 Acetyl-CoA <=> CoA + Acetoacetyl-CoA (R00238, EC 2.3.1.16, 2.3.1.9). Catalysed by acetyl-CoA C-acetyltransferase: C0V70_09650, C0V70_12325, C0V70_14635.
2. Acetoacetyl-CoA + Acetyl-CoA <=> (S)-3-Hydroxy-3-methylglutaryl-CoA. Reaction R01978. No gene is listed for this step.
3. (S)-3-Hydroxy-3-methylglutaryl-CoA <=> (R)-Mevalonate. Reaction R02082. No gene is listed for this step.
4. (R)-Mevalonate <=> (R)-5-Phosphomevalonate. ATP + (R)-Mevalonate <=> ADP + (R)-5-Phosphomevalonate (R02245, EC 2.7.1.36). Catalysed by mevalonate kinase: C0V70_08575.
5. (R)-5-Phosphomevalonate <=> (R)-5-Diphosphomevalonate. Reaction R03245. No gene is listed for this step.
6. (R)-5-Diphosphomevalonate <=> Isopentenyl diphosphate. ATP + (R)-5-Diphosphomevalonate <=> ADP + Orthophosphate + Isopentenyl diphosphate + CO2 (R01121, EC 4.1.1.33). Catalysed by diphosphomevalonate decarboxylase: C0V70_08570.
7. Isopentenyl diphosphate <=> Dimethylallyl diphosphate (R01123, EC 5.3.3.2). Catalysed by isopentenyl-diphosphate Delta-isomerase: C0V70_08555.

[dTDP-L-Rha biosynthesis, Glc-1P => dTDP-L-Rha (module M00793, partly present)]
1. D-Glucose 1-phosphate <=> dTDP-glucose. dTTP + D-Glucose 1-phosphate <=> Diphosphate + dTDP-glucose (R02328, EC 2.7.7.24). Catalysed by glucose-1-phosphate thymidylyltransferase: rfbA (C0V70_01580).
2. dTDP-glucose <=> dTDP-4-oxo-6-deoxy-D-glucose. dTDP-glucose <=> dTDP-4-oxo-6-deoxy-D-glucose + H2O (R06513, EC 4.2.1.46). Catalysed by dTDP-glucose 4,6-dehydratase: rfbB (C0V70_01575), C0V70_11555.
3. dTDP-4-oxo-6-deoxy-D-glucose <=> dTDP-4-dehydro-beta-L-rhamnose. Reaction R06514. No gene is listed for this step.
4. dTDP-4-dehydro-beta-L-rhamnose <=> dTDP-L-rhamnose. Reaction R02777. No gene is listed for this step.

[Further reactions]
3-Oxo-OPC8-CoA <=> OPC6-CoA. OPC6-CoA + Acetyl-CoA <=> CoA + 3-Oxo-OPC8-CoA (R07891, EC 2.3.1.16). Catalysed by acetyl-CoA acyltransferase: C0V70_09650.
3-Oxo-OPC6-CoA <=> OPC4-CoA. OPC4-CoA + Acetyl-CoA <=> CoA + 3-Oxo-OPC6-CoA (R07895, EC 2.3.1.16). Catalysed by acetyl-CoA acyltransferase: C0V70_09650.
3-Oxo-OPC4-CoA <=> (+)-7-Isojasmonic acid CoA. (+)-7-Isojasmonic acid CoA + Acetyl-CoA <=> CoA + 3-Oxo-OPC4-CoA (R07899, EC 2.3.1.16). Catalysed by acetyl-CoA acyltransferase: C0V70_09650.
(S)-3-Hydroxy-3-methylglutaryl-CoA <=> (R)-Mevalonate. (R)-Mevalonate + CoA + 2 NAD+ <=> (S)-3-Hydroxy-3-methylglutaryl-CoA + 2 NADH + 2 H+ (R02081, EC 1.1.1.88). Catalysed by hydroxymethylglutaryl-CoA reductase: C0V70_08560.
3-(Imidazol-4-yl)-2-oxopropyl phosphate <=> L-Histidinol phosphate. L-Histidinol phosphate + 2-Oxoglutarate <=> 3-(Imidazol-4-yl)-2-oxopropyl phosphate + L-Glutamate (R03243, EC 2.6.1.9). Catalysed by histidinol-phosphate aminotransferase: C0V70_17050.
2-Phosphoglycolate <=> Glycolate. 2-Phosphoglycolate + H2O <=> Glycolate + Orthophosphate (R01334, EC 3.1.3.18). Catalysed by phosphoglycolate phosphatase: C0V70_01925, C0V70_11025.
Glycine <=> L-Serine. 5,10-Methylenetetrahydrofolate + Glycine + H2O <=> Tetrahydrofolate + L-Serine (R00945, EC 2.1.2.1). Catalysed by glycine hydroxymethyltransferase: glyA (C0V70_14780).
Hydroxypyruvate <=> D-Glycerate. D-Glycerate + NAD+ <=> Hydroxypyruvate + NADH + H+ (R01388, EC 1.1.1.26). Catalysed by glyoxylate reductase: C0V70_09560.
Glycine <=> Ammonia. Glycine + Tetrahydrofolate + NAD+ <=> 5,10-Methylenetetrahydrofolate + Ammonia + CO2 + NADH + H+ (R01221, EC 1.4.1.27). Catalysed by glycine cleavage system P protein (glycine dehydrogenase): C0V70_09725; dihydrolipoyl dehydrogenase: lpdA (C0V70_12120), lpdA (C0V70_13405); glycine cleavage system T protein (aminomethyltransferase): gcvT (C0V70_18280); glycine cleavage system H protein: gcvH (C0V70_18285).
D-Ribulose 5-phosphate <=> L-3,4-Dihydroxybutan-2-one 4-phosphate. D-Ribulose 5-phosphate <=> L-3,4-Dihydroxybutan-2-one 4-phosphate + Formate (R07281, EC 4.1.99.12). Catalysed by 3,4-dihydroxy 2-butanone 4-phosphate synthase: ribB (C0V70_09435).
Riboflavin <=> FMN. ATP + Riboflavin <=> ADP + FMN (R00549, EC 2.7.1.26). Catalysed by riboflavin kinase / FMN adenylyltransferase: C0V70_00630.
FMN <=> FAD. ATP + FMN <=> Diphosphate + FAD (R00161, EC 2.7.7.2). Catalysed by riboflavin kinase / FMN adenylyltransferase: C0V70_00630.
2-Methoxy-6-all-trans-polyprenyl-1,4-benzoquinol <=> 5-Methoxy-2-methyl-3-(all-trans-polyprenyl)benzene-1,4-diol. S-Adenosyl-L-methionine + 2-Methoxy-6-all-trans-polyprenyl-1,4-benzoquinol <=> S-Adenosyl-L-homocysteine + 5-Methoxy-2-methyl-3-(all-trans-polyprenyl)benzene-1,4-diol (R09737, EC 2.1.1.201). Catalysed by demethylmenaquinone methyltransferase / 2-methoxy-6-polyprenyl-1,4-benzoquinol methylase: C0V70_09160.
D-Fructose 6-phosphate <=> D-Mannose 6-phosphate. D-Mannose 6-phosphate <=> D-Fructose 6-phosphate (R00772, EC 5.3.1.8). Catalysed by mannose-6-phosphate isomerase: C0V70_02790.
D-Mannose 1-phosphate <=> GDP-mannose. GTP + D-Mannose 1-phosphate <=> Diphosphate + GDP-mannose (R00885, EC 2.7.7.13). Catalysed by mannose-1-phosphate guanylyltransferase: C0V70_06805.
Anthraniloyl-CoA <=> 2-Methylquinolin-4-ol. Anthraniloyl-CoA + 2 Malonyl-CoA <=> 2-Methylquinolin-4-ol + 3 CO2 + 3 CoA (R12049, EC 2.3.1.-). Catalysed by acyl carrier protein: C0V70_08430, acpP (C0V70_14770).
L-Methionine <=> S-Adenosyl-L-methionine. Orthophosphate + Diphosphate + S-Adenosyl-L-methionine <=> ATP + L-Methionine + H2O (R00177, EC 2.5.1.6). Catalysed by S-adenosylmethionine synthetase: C0V70_02360.
Phosphoenolpyruvate <=> 3-Phosphonopyruvate (R00661, EC 5.4.2.9). Catalysed by phosphoenolpyruvate phosphomutase: aepX (C0V70_16040).
3-Phosphonopyruvate <=> Phosphonoacetaldehyde. 3-Phosphonopyruvate <=> Phosphonoacetaldehyde + CO2 (R04053, EC 4.1.1.82). Catalysed by phosphonopyruvate decarboxylase: aepY (C0V70_16035).
1-alpha-D-[(1->4)-alpha-D-Glucosyl](n-1)-alpha-D-glucopyranoside <=> alpha,alpha-Trehalose. 1-alpha-D-[(1->4)-alpha-D-Glucosyl](n-1)-alpha-D-glucopyranoside + H2O <=> alpha,alpha-Trehalose + Maltodextrin (R11256, EC 3.2.1.141). Catalysed by maltooligosyltrehalose trehalohydrolase: C0V70_05200.
Ammonia <=> L-Glutamine. ATP + L-Glutamate + Ammonia <=> ADP + Orthophosphate + L-Glutamine (R00253, EC 6.3.1.2). Catalysed by glutamine synthetase: C0V70_07625.
L-Glutamine <=> Carbamoyl phosphate. 2 ATP + L-Glutamine + HCO3- + H2O <=> 2 ADP + Orthophosphate + L-Glutamate + Carbamoyl phosphate (R00575, EC 6.3.5.5). Catalysed by carbamoyl-phosphate synthase large subunit: carB (C0V70_08880).
Chorismate <=> Anthranilate. Chorismate + Ammonia <=> Anthranilate + Pyruvate + H2O (R00985, EC 4.1.3.27). Catalysed by anthranilate synthase component II: C0V70_10560.
Chorismate <=> Anthranilate. Chorismate + L-Glutamine <=> Anthranilate + Pyruvate + L-Glutamate (R00986, EC 4.1.3.27). Catalysed by anthranilate synthase component II: C0V70_10560.
L-Homoserine <=> O-Phospho-L-homoserine. ATP + L-Homoserine <=> ADP + O-Phospho-L-homoserine (R01771, EC 2.7.1.39). Catalysed by homoserine kinase type II: C0V70_16350.
Chorismate <=> Prephenate (R01715, EC 5.4.99.5). Catalysed by chorismate mutase: C0V70_03430.
Phenylpyruvate <=> L-Phenylalanine. L-Phenylalanine + 2-Oxoglutarate <=> Phenylpyruvate + L-Glutamate (R00694, EC 2.6.1.1, 2.6.1.9). Catalysed by aspartate aminotransferase: C0V70_03655, C0V70_09835; histidinol-phosphate aminotransferase: C0V70_17050.
L-Glutamate + L-Cysteine => gamma-L-Glutamyl-L-cysteine. ATP + L-Glutamate + L-Cysteine <=> ADP + Orthophosphate + gamma-L-Glutamyl-L-cysteine (R00894, EC 6.3.2.2). Catalysed by glutamate---cysteine ligase: gshA (C0V70_16235).
trans,trans-Farnesyl diphosphate <=> di-trans,poly-cis-Undecaprenyl diphosphate. trans,trans-Farnesyl diphosphate + 8 Isopentenyl diphosphate <=> di-trans,poly-cis-Undecaprenyl diphosphate + 8 Diphosphate (R06447, EC 2.5.1.31). Catalysed by undecaprenyl diphosphate synthase: uppS (C0V70_01260).
S-Farnesyl protein <=> Protein C-terminal S-farnesyl-L-cysteine. S-Farnesyl protein + H2O <=> Protein C-terminal S-farnesyl-L-cysteine + Peptide (R09845, EC 3.4.24.84). Catalysed by STE24 endopeptidase: C0V70_14410.
Acyl-carrier protein + Malonyl-CoA <=> Malonyl-[acyl-carrier protein]. Malonyl-CoA + Acyl-carrier protein <=> CoA + Malonyl-[acyl-carrier protein] (R01626, EC 2.3.1.39). Catalysed by [acyl-carrier-protein] S-malonyltransferase: fabD (C0V70_14760).
Malonyl-CoA <=> 3,5-Dihydroxyphenylacetyl-CoA. 4 Malonyl-CoA <=> 3,5-Dihydroxyphenylacetyl-CoA + 3 CoA + 4 CO2 + H2O (R06625, EC 2.3.1.246). Catalysed by 3,5-dihydroxyphenylacetyl-CoA synthase: C0V70_02630.
Acetyl-CoA <=> Malonyl-CoA. ATP + Acetyl-CoA + HCO3- <=> ADP + Orthophosphate + Malonyl-CoA (R00742, EC 6.4.1.2). Catalysed by acetyl-CoA carboxylase, biotin carboxylase subunit: C0V70_17925.
Acetaldehyde <=> Acetate. Acetaldehyde + NAD+ + H2O <=> Acetate + NADH + H+ (R00710, EC 1.2.1.3). Catalysed by aldehyde dehydrogenase (NAD+): C0V70_05530.
Acetate <=> Acetyl-CoA. ATP + Acetate + CoA <=> AMP + Diphosphate + Acetyl-CoA (R00235, EC 6.2.1.1). Catalysed by acetyl-CoA synthetase: acs (C0V70_08160).
Propanoyl-CoA + Acetyl-CoA <=> 2-Methylacetoacetyl-CoA. Propanoyl-CoA + Acetyl-CoA <=> CoA + 2-Methylacetoacetyl-CoA (R00927, EC 2.3.1.16). Catalysed by acetyl-CoA acyltransferase: C0V70_09650.
Malonyl-CoA <=> Dodecanoyl-[acyl-carrier protein]. Malonyl-CoA + Acetyl-CoA <=> Dodecanoyl-[acyl-carrier protein] (R11671). Catalysed by 3-oxoacyl-[acyl-carrier protein] reductase: C0V70_08380, C0V70_10240, C0V70_14765; enoyl-[acyl-carrier protein] reductase I: C0V70_08390, C0V70_11235; [acyl-carrier-protein] S-malonyltransferase: fabD.
L-Aspartate <=> Oxaloacetate. L-Aspartate + 2-Oxoglutarate <=> Oxaloacetate + L-Glutamate (R00355, EC 2.6.1.1). Catalysed by aspartate aminotransferase: C0V70_03655, C0V70_09835.
Oxaloacetate <=> Phosphoenolpyruvate. ATP + Oxaloacetate <=> ADP + Phosphoenolpyruvate + CO2 (R00341, EC 4.1.1.49). Catalysed by phosphoenolpyruvate carboxykinase (ATP): C0V70_13510.
Pyruvate <=> Phosphoenolpyruvate. ATP + Pyruvate <=> ADP + Phosphoenolpyruvate (R00200, EC 2.7.1.40). Catalysed by pyruvate kinase: pyk (C0V70_07110).
Pyruvate <=> Acetyl-CoA. Pyruvate + CoA + NAD+ <=> Acetyl-CoA + CO2 + NADH + H+ (R00209, EC 1.2.1.104). Catalysed by dihydrolipoyl dehydrogenase: lpdA; pyruvate dehydrogenase E2 component (dihydrolipoyllysine-residue acetyltransferase): sucB (C0V70_13400).
Sinapyl alcohol <=> Syringyl lignin (R03919, EC 1.11.1.21). Catalysed by catalase-peroxidase: katG (C0V70_04450).
L-Tyrosine <=> 3-(4-Hydroxyphenyl)pyruvate. L-Tyrosine + 2-Oxoglutarate <=> 3-(4-Hydroxyphenyl)pyruvate + L-Glutamate (R00734, EC 2.6.1.1, 2.6.1.9). Catalysed by aspartate aminotransferase: C0V70_03655, C0V70_09835; histidinol-phosphate aminotransferase: C0V70_17050.
Coniferyl alcohol <=> Guaiacyl lignin (R02596, EC 1.11.1.21). Catalysed by catalase-peroxidase: katG.
4-Coumaryl alcohol <=> p-Hydroxyphenyl lignin (R04007, EC 1.11.1.21). Catalysed by catalase-peroxidase: katG.
